Methylocystis_parvus (xinlia/BuildGEM): Transport
Organism: Methylocystis parvus
72 reactions and 82 genes.
The model file names no subsystems; reactions are grouped by the subsystem or pathway that their identifiers have in BiGG, VMH, KEGG or MetaCyc, so a group may be only a fragment of its pathway.

1. Transport of dicarboxylates extracellular, EC 2.A.56.-.-
   H+ [extracellular_0] + Fumarate [extracellular_0] <-> H+ [cytosol_0] + Fumarate [cytosol_0]
   Genes: 6666666.378008.peg.1430

2. nitrite transport in via proton symport reversible
   H+ [extracellular_0] + Nitrite [extracellular_0] <-> H+ [cytosol_0] + Nitrite [cytosol_0]
   Genes: 6666666.378008.peg.4593 or 6666666.378008.peg.4593

3. Nitrate reductase (Menaquinol-8)
   2 H+ [cytosol_0] + Nitrate [cytosol_0] + Menaquinol 8 [cytosol_0] <-> H2O [cytosol_0] + 2 H+ [extracellular_0] + Nitrite [cytosol_0] + Menaquinone 8 [cytosol_0]
   Genes: 6666666.378008.peg.1308 or 6666666.378008.peg.4533 or 6666666.378008.peg.4534 or 6666666.378008.peg.4022 or 6666666.378008.peg.1308 or 6666666.378008.peg.4533 or 6666666.378008.peg.4534 or 6666666.378008.peg.4022

4. hydrogenase (ubiquinone-8: 2 protons), EC 1.18.99.1
   2 H+ [cytosol_0] + H2 [cytosol_0] + Ubiquinone-8 [cytosol_0] -> 2 H+ [extracellular_0] + Ubiquinol-8 [cytosol_0]
   Genes: 6666666.378008.peg.3923

5. Transport of succinate extracellular, EC 2.A.56.-.-
   Succinate [extracellular_0] + H+ [extracellular_0] <-> Succinate [cytosol_0] + H+ [cytosol_0]
   Genes: 6666666.378008.peg.1430

6. Lead (Pb+2) ABC transporter
   H2O [cytosol_0] + ATP [cytosol_0] + Pb [cytosol_0] -> ADP [cytosol_0] + Phosphate [cytosol_0] + H+ [cytosol_0] + Pb [extracellular_0]
   Genes: 6666666.378008.peg.2594 or 6666666.378008.peg.3062 or 6666666.378008.peg.2594 or 6666666.378008.peg.3062 or 6666666.378008.peg.2594 or 6666666.378008.peg.3062 or 6666666.378008.peg.2594 or 6666666.378008.peg.3062 or 6666666.378008.peg.2594 or 6666666.378008.peg.3062

7. phosphate ABC transporter permease protein
   PPi [cytosol_0] + H+ [cytosol_0] -> PPi [extracellular_0] + H+ [extracellular_0]
   Genes: 6666666.378008.peg.3444

8. Cadmium translocating P type ATPase, EC 3.6.3.3, 3.6.3.46, 3.A.3.-.-
   H2O [cytosol_0] + ATP [cytosol_0] + Cd2+ [cytosol_0] -> ADP [cytosol_0] + Phosphate [cytosol_0] + H+ [cytosol_0] + Cd2+ [extracellular_0]
   Genes: 6666666.378008.peg.2594 or 6666666.378008.peg.3062 or 6666666.378008.peg.2594 or 6666666.378008.peg.3062 or 6666666.378008.peg.2594 or 6666666.378008.peg.3062 or 6666666.378008.peg.2594 or 6666666.378008.peg.3062 or 6666666.378008.peg.2594 or 6666666.378008.peg.3062

9. cadminum transport out via antiport
   H+ [extracellular_0] + K+ [extracellular_0] + Cd2+ [cytosol_0] <-> H+ [cytosol_0] + K+ [cytosol_0] + Cd2+ [extracellular_0]
   Genes: 6666666.378008.peg.1460

10. H2Ot5
   H2O [cytosol_0] -> H2O [extracellular_0]

11. calcium transport in/out via proton antiporter, EC 2.A.19.-.-
   Ca2+ [cytosol_0] + H+ [extracellular_0] <-> Ca2+ [extracellular_0] + H+ [cytosol_0]

12. NAD(P) transhydrogenase, EC 1.6.1.1
   NADH [cytosol_0] + NADP [cytosol_0] + 2 H+ [extracellular_0] -> NAD [cytosol_0] + NADPH [cytosol_0] + 2 H+ [cytosol_0]
   Genes: 6666666.378008.peg.1462 or 6666666.378008.peg.1463 or 6666666.378008.peg.1462 or 6666666.378008.peg.1463 or 6666666.378008.peg.1461 or 6666666.378008.peg.1462 or 6666666.378008.peg.1463

13. Ammonia transport via diffusion
   NH3 [extracellular_0] <-> NH3 [cytosol_0]
   Genes: 6666666.378008.peg.2864 or 6666666.378008.peg.1078 or 6666666.378008.peg.2864 or 6666666.378008.peg.1078

14. hexanesulfonate transport via ABC system
   H2O [cytosol_0] + ATP [cytosol_0] + hexanesulfonate [extracellular_0] -> ADP [cytosol_0] + Phosphate [cytosol_0] + H+ [cytosol_0] + hexanesulfonate [cytosol_0]
   Genes: 6666666.378008.peg.2540 or 6666666.378008.peg.2539

15. phosphate transporting ATPase, EC 3.6.3.27, 3.A.1.7.-, 7.3.2.1
   H2O [cytosol_0] + ATP [cytosol_0] + Phosphate [extracellular_0] -> ADP [cytosol_0] + 2 Phosphate [cytosol_0] + H+ [cytosol_0]
   Genes: 6666666.378008.peg.3308 or 6666666.378008.peg.3602 or 6666666.378008.peg.4700 or 6666666.378008.peg.3307 or 6666666.378008.peg.3305 or 6666666.378008.peg.3306 or 6666666.378008.peg.3308 or 6666666.378008.peg.3602 or 6666666.378008.peg.4700

16. ethanesulfonate transport via ABC system
   H2O [cytosol_0] + ATP [cytosol_0] + ethanesulfonate [extracellular_0] -> ADP [cytosol_0] + Phosphate [cytosol_0] + H+ [cytosol_0] + ethanesulfonate [cytosol_0]
   Genes: 6666666.378008.peg.2540 or 6666666.378008.peg.2539

17. ATP phosphohydrolase taurine importing, EC 3.6.3.36, 3.A.1.17.-
   H2O [cytosol_0] + ATP [cytosol_0] + Taurine [extracellular_0] -> ADP [cytosol_0] + Phosphate [cytosol_0] + H+ [cytosol_0] + Taurine [cytosol_0]
   Genes: 6666666.378008.peg.2540 or 6666666.378008.peg.2539

18. spermidine transport via ABC system, EC 3.6.3.31
   H2O [cytosol_0] + ATP [cytosol_0] + Spermidine [extracellular_0] -> ADP [cytosol_0] + Phosphate [cytosol_0] + H+ [cytosol_0] + Spermidine [cytosol_0]
   Genes: 6666666.378008.peg.2296 or 6666666.378008.peg.2295

19. putrescine transport via ABC system, EC 3.6.3.31
   H2O [cytosol_0] + ATP [cytosol_0] + Putrescine [extracellular_0] -> ADP [cytosol_0] + Phosphate [cytosol_0] + H+ [cytosol_0] + Putrescine [cytosol_0]
   Genes: 6666666.378008.peg.2296 or 6666666.378008.peg.2295

20. NADH dehydrogenase (ubiquinone-8 & 3.5 protons), EC 1.6.5.3
   NADH [cytosol_0] + 5 H+ [cytosol_0] + Ubiquinone-8 [cytosol_0] <-> NAD [cytosol_0] + 4 H+ [extracellular_0] + Ubiquinol-8 [cytosol_0]
   Genes: 6666666.378008.peg.1751 or 6666666.378008.peg.1749 or 6666666.378008.peg.1748 or 6666666.378008.peg.2263 or 6666666.378008.peg.4434 or 6666666.378008.peg.1754 or 6666666.378008.peg.1753 or 6666666.378008.peg.2259 or 6666666.378008.peg.1752 or 6666666.378008.peg.1756 or 6666666.378008.peg.2260 or 6666666.378008.peg.1747 or 6666666.378008.peg.2261 or 6666666.378008.peg.1750 or 6666666.378008.peg.1755

21. ATP phosphohydrolase polar amino acid importing, EC 3.6.3.21
   H2O [cytosol_0] + ATP [cytosol_0] + L-Aspartate [extracellular_0] -> ADP [cytosol_0] + Phosphate [cytosol_0] + L-Aspartate [cytosol_0] + H+ [cytosol_0]

22. K plus importing ATPase, EC 3.6.3.10, 3.6.3.12, 7.2.2.d
   H2O [cytosol_0] + ATP [cytosol_0] + K+ [extracellular_0] -> ADP [cytosol_0] + Phosphate [cytosol_0] + H+ [cytosol_0] + K+ [cytosol_0]
   Genes: 6666666.378008.peg.3799 or 6666666.378008.peg.3797 or 6666666.378008.peg.3798

23. ATP phosphohydrolase polar amino acid importing, EC 3.6.3.21
   H2O [cytosol_0] + ATP [cytosol_0] + L-Glutamate [extracellular_0] -> ADP [cytosol_0] + Phosphate [cytosol_0] + L-Glutamate [cytosol_0] + H+ [cytosol_0]
   Genes: 6666666.378008.peg.3441

24. Isethionate transport via ABC system
   H2O [cytosol_0] + ATP [cytosol_0] + Isethionate [extracellular_0] -> ADP [cytosol_0] + Phosphate [cytosol_0] + H+ [cytosol_0] + Isethionate [cytosol_0]
   Genes: 6666666.378008.peg.2540 or 6666666.378008.peg.2539

25. butanesulfonate transport via ABC system
   H2O [cytosol_0] + ATP [cytosol_0] + butanesulfonate [extracellular_0] -> ADP [cytosol_0] + Phosphate [cytosol_0] + H+ [cytosol_0] + butanesulfonate [cytosol_0]

26. Inorganic phosphate transporter, EC 2.A.20.-.-
   Phosphate [cytosol_0] + H+ [cytosol_0] -> Phosphate [extracellular_0] + H+ [extracellular_0]
   Genes: 6666666.378008.peg.3444

27. sulfate transporting ATPase, EC 3.6.3.25
   H2O [cytosol_0] + ATP [cytosol_0] + Sulfate [extracellular_0] -> ADP [cytosol_0] + Phosphate [cytosol_0] + Sulfate [cytosol_0] + H+ [cytosol_0]
   Genes: 6666666.378008.peg.1561 or 6666666.378008.peg.1562 or 6666666.378008.peg.1560 or 6666666.378008.peg.1643 or 6666666.378008.peg.1563 or 6666666.378008.peg.1654 or 6666666.378008.peg.3027 or 6666666.378008.peg.582

28. sulfate transport in via proton symport, EC 2.A.53.-.-
   Sulfate [extracellular_0] + H+ [extracellular_0] <-> Sulfate [cytosol_0] + H+ [cytosol_0]
   Genes: 6666666.378008.peg.3028

29. ATP phosphohydrolase ferric ion transporting, EC 3.6.3.30, 7.2.2.e
   H2O [cytosol_0] + ATP [cytosol_0] + fe3 [extracellular_0] -> ADP [cytosol_0] + Phosphate [cytosol_0] + H+ [cytosol_0] + fe3 [cytosol_0]

30. Proton sodium antiport
   H+ [cytosol_0] + Na+ [extracellular_0] <-> H+ [extracellular_0] + Na+ [cytosol_0]
   Genes: 6666666.378008.peg.228 or 6666666.378008.peg.4578 or 6666666.378008.peg.4536 or 6666666.378008.peg.228 or 6666666.378008.peg.4578 or 6666666.378008.peg.4536

31. manganese transport in via proton symport, EC 2.A.55.-.-
   Mn2+ [extracellular_0] + H+ [extracellular_0] -> Mn2+ [cytosol_0] + H+ [cytosol_0]

32. cobalt transport in/out via permease (no H+)
   Co2+ [cytosol_0] <-> Co2+ [extracellular_0]

33. Mercury (Hg+2) ABC transporter
   H2O [cytosol_0] + ATP [cytosol_0] + Hg2+ [cytosol_0] -> ADP [cytosol_0] + Phosphate [cytosol_0] + H+ [cytosol_0] + Hg2+ [extracellular_0]
   Genes: 6666666.378008.peg.2594 or 6666666.378008.peg.3062 or 6666666.378008.peg.2594 or 6666666.378008.peg.3062 or 6666666.378008.peg.2594 or 6666666.378008.peg.3062 or 6666666.378008.peg.2594 or 6666666.378008.peg.3062 or 6666666.378008.peg.2594 or 6666666.378008.peg.3062

34. cysteate transport via ABC system
   H2O [cytosol_0] + ATP [cytosol_0] + L-Cysteate [extracellular_0] -> ADP [cytosol_0] + Phosphate [cytosol_0] + H+ [cytosol_0] + L-Cysteate [cytosol_0]
   Genes: 6666666.378008.peg.2540 or 6666666.378008.peg.2539

35. MOPS transport via ABC system
   H2O [cytosol_0] + ATP [cytosol_0] + MOPS [extracellular_0] -> ADP [cytosol_0] + Phosphate [cytosol_0] + H+ [cytosol_0] + MOPS [cytosol_0]
   Genes: 6666666.378008.peg.2540 or 6666666.378008.peg.2539

36. sulfoacetate transport via ABC system
   H2O [cytosol_0] + ATP [cytosol_0] + Sulfoacetate [extracellular_0] -> ADP [cytosol_0] + Phosphate [cytosol_0] + H+ [cytosol_0] + Sulfoacetate [cytosol_0]
   Genes: 6666666.378008.peg.2540 or 6666666.378008.peg.2539

37. thiosulfate transport via ABC system, EC 3.6.3.25, 7.3.2.d
   H2O [cytosol_0] + ATP [cytosol_0] + H2S2O3 [extracellular_0] -> ADP [cytosol_0] + Phosphate [cytosol_0] + H+ [cytosol_0] + H2S2O3 [cytosol_0]

38. nonpolar amino acid transporting ATPase, EC 3.6.3.22
   H2O [cytosol_0] + ATP [cytosol_0] + L-Isoleucine [extracellular_0] -> ADP [cytosol_0] + Phosphate [cytosol_0] + H+ [cytosol_0] + L-Isoleucine [cytosol_0]

39. O2 transport via diffusion
   O2 [extracellular_0] <-> O2 [cytosol_0]

40. methanesulfonate transport via ABC system
   H2O [cytosol_0] + ATP [cytosol_0] + methanesulfonate [extracellular_0] -> ADP [cytosol_0] + Phosphate [cytosol_0] + H+ [cytosol_0] + methanesulfonate [cytosol_0]

41. Potassium uptake, EC 1.A.1.-.-
   K+ [extracellular_0] <-> K+ [cytosol_0]
   Genes: 6666666.378008.peg.1765

42. Maltose permease MAL31, EC 2.A.56.-.-
   H+ [extracellular_0] + L-Malate [extracellular_0] -> H+ [cytosol_0] + L-Malate [cytosol_0]
   Genes: 6666666.378008.peg.1430

43. CO2 transporter via diffusion
   CO2 [extracellular_0] <-> CO2 [cytosol_0]

44. folate transport via proton simport
   H+ [extracellular_0] + Folate [extracellular_0] -> H+ [cytosol_0] + Folate [cytosol_0]

45. chlorideion transport out via diffusion
   Cl- [extracellular_0] -> Cl- [cytosol_0]

46. Tetradecanoate transport via proton symport
   H+ [extracellular_0] + Myristic acid [extracellular_0] -> H+ [cytosol_0] + Myristic acid [cytosol_0]

47. M-diaminopimelic acid ABC transport, EC 7.4.2.-
   H2O [cytosol_0] + ATP [cytosol_0] + meso-2,6-Diaminopimelate [extracellular_0] -> ADP [cytosol_0] + Phosphate [cytosol_0] + H+ [cytosol_0] + meso-2,6-Diaminopimelate [cytosol_0]

48. Fatty acid permease
   ddca [extracellular_0] -> ddca [cytosol_0]

49. Trimetaphosphate transport in via proton symport
   H+ [extracellular_0] + Thiamine phosphate [extracellular_0] -> H+ [cytosol_0] + Thiamine phosphate [cytosol_0]

50. Octadecanoate transport via proton symport
   H+ [extracellular_0] + ocdca [extracellular_0] -> H+ [cytosol_0] + ocdca [cytosol_0]

51. Menaquinone transport
   Menaquinone 7 [extracellular_0] -> Menaquinone 7 [cytosol_0]

52. MMO2
   Methane [cytosol_0] + O2 [extracellular_0] + Ubiquinol-8 [cytosol_0] -> H2O [cytosol_0] + Methanol [cytosol_0] + Ubiquinone-8 [cytosol_0]
   Genes: 6666666.378008.peg.3726 or 6666666.378008.peg.397 or 6666666.378008.peg.3726 or 6666666.378008.peg.397 or 6666666.378008.peg.3725 or 6666666.378008.peg.398 or 6666666.378008.peg.2902 or 6666666.378008.peg.1440 or 6666666.378008.peg.4494 or 6666666.378008.peg.3724 or 6666666.378008.peg.4742 or 6666666.378008.peg.2902 or 6666666.378008.peg.1440 or 6666666.378008.peg.4494 or 6666666.378008.peg.3724 or 6666666.378008.peg.4742 or 6666666.378008.peg.3725 or 6666666.378008.peg.398 or 6666666.378008.peg.2902 or 6666666.378008.peg.1440 or 6666666.378008.peg.4494 or 6666666.378008.peg.3724 or 6666666.378008.peg.4742 or 6666666.378008.peg.2902 or 6666666.378008.peg.1440 or 6666666.378008.peg.4494 or 6666666.378008.peg.3724 or 6666666.378008.peg.4742 or 6666666.378008.peg.2902 or 6666666.378008.peg.1440 or 6666666.378008.peg.4494 or 6666666.378008.peg.3724 or 6666666.378008.peg.4742 or 6666666.378008.peg.3725 or 6666666.378008.peg.398 or 6666666.378008.peg.3726 or 6666666.378008.peg.397

53. MeDH
   2 Cytochrome c3+ [cytosol_0] + Methanol [cytosol_0] -> Formaldehyde [cytosol_0] + 2 H+ [extracellular_0] + 2 Cytochrome c2+ [cytosol_0]
   Genes: 6666666.378008.peg.869

54. cytochrome-c oxidase (H+/e- = 2), EC 1.9.3.1
   0.5 O2 [cytosol_0] + 6 H+ [cytosol_0] + 2 Cytochrome c2+ [cytosol_0] -> H2O [cytosol_0] + 4 H+ [extracellular_0] + 2 Cytochrome c3+ [cytosol_0]
   Genes: 6666666.378008.peg.2716 or 6666666.378008.peg.2711 or 6666666.378008.peg.4507 or 6666666.378008.peg.4506 or 6666666.378008.peg.2712 or 6666666.378008.peg.2711 or 6666666.378008.peg.4507 or 6666666.378008.peg.4506 or 6666666.378008.peg.2712 or 6666666.378008.peg.2711 or 6666666.378008.peg.4507 or 6666666.378008.peg.2716

55. cytochrome oxidase bo3 (ubiquinol-8: 2.5 protons)
   2 H+ [cytosol_0] + 2 Cytochrome c3+ [cytosol_0] + Ubiquinol-8 [cytosol_0] -> 4 H+ [extracellular_0] + 2 Cytochrome c2+ [cytosol_0] + Ubiquinone-8 [cytosol_0]
   Genes: 6666666.378008.peg.1150 or 6666666.378008.peg.3924 or 6666666.378008.peg.2275 or 6666666.378008.peg.3923

56. MMO1
   Methane [cytosol_0] + O2 [cytosol_0] + 2 H+ [extracellular_0] + 2 Cytochrome c2+ [cytosol_0] -> H2O [cytosol_0] + 2 Cytochrome c3+ [cytosol_0] + Methanol [cytosol_0]
   Genes: 6666666.378008.peg.3726 or 6666666.378008.peg.397 or 6666666.378008.peg.3726 or 6666666.378008.peg.397 or 6666666.378008.peg.3725 or 6666666.378008.peg.398 or 6666666.378008.peg.2902 or 6666666.378008.peg.1440 or 6666666.378008.peg.4494 or 6666666.378008.peg.3724 or 6666666.378008.peg.4742 or 6666666.378008.peg.2902 or 6666666.378008.peg.1440 or 6666666.378008.peg.4494 or 6666666.378008.peg.3724 or 6666666.378008.peg.4742 or 6666666.378008.peg.3725 or 6666666.378008.peg.398 or 6666666.378008.peg.3726 or 6666666.378008.peg.397 or 6666666.378008.peg.2902 or 6666666.378008.peg.1440 or 6666666.378008.peg.4494 or 6666666.378008.peg.3724 or 6666666.378008.peg.4742 or 6666666.378008.peg.2902 or 6666666.378008.peg.1440 or 6666666.378008.peg.4494 or 6666666.378008.peg.3724 or 6666666.378008.peg.4742 or 6666666.378008.peg.3725 or 6666666.378008.peg.398 or 6666666.378008.peg.2902 or 6666666.378008.peg.1440 or 6666666.378008.peg.4494 or 6666666.378008.peg.3724 or 6666666.378008.peg.4742 Closed in the default model.

57. cytochrome oxidase bd (menaquinol-8: 2 protons)
   2 H+ [cytosol_0] + 2 Cytochrome c3+ [cytosol_0] + Menaquinol 8 [cytosol_0] -> 4 H+ [extracellular_0] + 2 Cytochrome c2+ [cytosol_0] + Menaquinone 8 [cytosol_0]

58. iron (II) transport via ABC system
   H2O [cytosol_0] + ATP [cytosol_0] + Fe2+ [extracellular_0] -> ADP [cytosol_0] + Phosphate [cytosol_0] + H+ [cytosol_0] + Fe2+ [cytosol_0]

59. rxn5.4.99.63_c0
   Methylsuccinyl-CoA + FAD [cytosol_0] -> FADH2 [cytosol_0] + Mesaconyl-CoA [cytosol_0]
   Genes: 6666666.378008.peg.686

60. rxn1.3.1.85_c0
   NADPH [cytosol_0] + CO2 [cytosol_0] + H+ [cytosol_0] + Crotonyl-CoA [cytosol_0] -> Ethylmalonyl-CoA + NADP [cytosol_0]
   Genes: 6666666.378008.peg.679

61. transport of (r)-3-hydroxybutanoate [extraorganism-cytosol](passive)
   (R)-3-Hydroxybutanoate [extracellular_0] <-> (R)-3-Hydroxybutanoate [cytosol_0]
   Genes: 6666666.378008.peg.3116

62. phosphate transport inout via three Na plus symporter, EC 2.A.58.-.-
   Phosphate [extracellular_0] + 3 Na+ [extracellular_0] <-> Phosphate [cytosol_0] + 3 Na+ [cytosol_0]
   Genes: 6666666.378008.peg.3403

63. Copper transport via ABC system
   H2O [cytosol_0] + ATP [cytosol_0] + Cu2+ [extracellular_0] -> ADP [cytosol_0] + Phosphate [cytosol_0] + Cu2+ [cytosol_0] + H+ [cytosol_0]
   Genes: 6666666.378008.peg.2594 or 6666666.378008.peg.3062 or 6666666.378008.peg.2594 or 6666666.378008.peg.3062 or 6666666.378008.peg.2594 or 6666666.378008.peg.3062 or 6666666.378008.peg.2594 or 6666666.378008.peg.3062 or 6666666.378008.peg.2594 or 6666666.378008.peg.3062

64. Copper transporting ATPase, EC 3.6.3.-, 3.6.3.4, 3.A.3.-.-
   H2O [cytosol_0] + ATP [cytosol_0] + Cu2+ [cytosol_0] -> ADP [cytosol_0] + Phosphate [cytosol_0] + Cu2+ [extracellular_0] + H+ [cytosol_0]
   Genes: 6666666.378008.peg.2594 or 6666666.378008.peg.3062 or 6666666.378008.peg.2594 or 6666666.378008.peg.3062 or 6666666.378008.peg.2594 or 6666666.378008.peg.3062 or 6666666.378008.peg.2594 or 6666666.378008.peg.3062 or 6666666.378008.peg.2594 or 6666666.378008.peg.3062

65. zinc transport via ABC system, EC 3.A.1.15.-, 7.2.2.s
   H2O [cytosol_0] + ATP [cytosol_0] + Zn2+ [extracellular_0] -> ADP [cytosol_0] + Phosphate [cytosol_0] + Zn2+ [cytosol_0] + H+ [cytosol_0]
   Genes: 6666666.378008.peg.1598

66. ZN2t4
   Zn2+ [cytosol_0] + H+ [extracellular_0] + K+ [extracellular_0] <-> Zn2+ [extracellular_0] + H+ [cytosol_0] + K+ [cytosol_0]
   Genes: 6666666.378008.peg.1460

67. Mg2 plus importing ATPase, EC 3.6.3.2, 7.2.2.m
   H2O [cytosol_0] + ATP [cytosol_0] + Mg [extracellular_0] -> ADP [cytosol_0] + Phosphate [cytosol_0] + H+ [cytosol_0] + Mg [cytosol_0]

68. magnesium transport in/out via permease (no H+), EC 1.A.35.-.-
   Mg [cytosol_0] <-> Mg [extracellular_0]

69. nitrate transport in via proton symport
   H+ [extracellular_0] + Nitrate [extracellular_0] -> H+ [cytosol_0] + Nitrate [cytosol_0]
   Genes: 6666666.378008.peg.4593 or 6666666.378008.peg.4593

70. NitrateExp
   Nitrate [cytosol_0] -> Nitrate [extracellular_0]

71. EX_pro_L_e
   L-Proline [cytosol_0] <-> L-Proline [extracellular_0]
   Genes: 6666666.378008.peg.438

72. L-proline transport in via proton symport
   H+ [extracellular_0] + L-Proline [extracellular_0] -> H+ [cytosol_0] + L-Proline [cytosol_0]
   Genes: 6666666.378008.peg.438